Exchange and demand reactions in Homo sapiens
Subsystem of RPMI_8226_Zielinski_2017_core (PhysiCelldFBA/dfba_sbml_models), a genome-scale metabolic model of Homo sapiens. It holds 35 reactions.

Boundary reactions, extracellular space, leaves the system: L-Alanine; CO2; L-Glutamate; L-Lactate; Ornithine; L-Proline; Urea; L-Malate.

Boundary reactions, extracellular space, enters the system: L-Arginine; L-Asparagine; D-Glucose; L-Glutamine; L-Isoleucine; L-Leucine; L-Lysine; O2; L-Phenylalanine; L-Serine; L-Threonine; L-Tryptophan; L-Tyrosine; L-Valine.

Boundary reactions, extracellular space, both ways: L-Aspartate; Choline; Citrate; Chloride; Glycine; H+; H2O; potassium; Sodium; Ammonium; Phosphate.

Boundary reactions, cytosol, enters the system: Guanidinoacetate; Tyr-194 of apo-glycogenin protein (primer for glycogen synthesis).